Pathway: Cyanoamino acid metabolism - Devosia sp. MC521
KEGG pathway devo00460
Organism: Devosia sp. MC521 (Prokaryotes > Bacteria > Alphaproteobacteria > Devosia)
Genes are placed on KEGG's reference pathway by orthology. The organism may not use every step.
Class: Metabolism > Metabolism of other amino acids

## Reactions
* Formamide => Ammonia. Formamide + H2O <=> Formate + Ammonia (R00524, EC 3.5.1.49). Catalysed by formamidase: H4N61_07265.
* 3-Cyano-L-alanine => gamma-Glutamyl-beta-cyanoalanine. 3-Cyano-L-alanine + L-Glutamate <=> gamma-Glutamyl-beta-cyanoalanine + H2O (R03970, EC 2.3.2.2). Catalysed by gamma-glutamyltranspeptidase / glutathione hydrolase: H4N61_08530.
* 3-Aminopropiononitrile => gamma-Glutamyl-beta-aminopropiononitrile. 3-Aminopropiononitrile + L-Glutamate <=> gamma-Glutamyl-beta-aminopropiononitrile + H2O (R03971, EC 2.3.2.2). Catalysed by gamma-glutamyltranspeptidase / glutathione hydrolase: H4N61_08530.
* Dhurrin => (S)-4-Hydroxymandelonitrile. Dhurrin + H2O <=> (S)-4-Hydroxymandelonitrile + beta-D-Glucose (R10035, EC 3.2.1.21). Catalysed by beta-glucosidase: H4N61_01975.
* Glycine <=> L-Serine. 5,10-Methylenetetrahydrofolate + Glycine + H2O <=> Tetrahydrofolate + L-Serine (R00945, EC 2.1.2.1). Catalysed by glycine hydroxymethyltransferase: H4N61_05950.
* Prunasin => Mandelonitrile. Prunasin + H2O <=> Mandelonitrile + D-Glucose (R02558, EC 3.2.1.21). Catalysed by beta-glucosidase: H4N61_01975.
* Amygdalin => Prunasin. Prunasin + D-Glucose <=> Amygdalin + H2O (R02985, EC 3.2.1.21). Catalysed by beta-glucosidase: H4N61_01975.
* Lotaustralin => (2R)-2-Hydroxy-2-methylbutanenitrile. Lotaustralin + H2O <=> (2R)-2-Hydroxy-2-methylbutanenitrile + beta-D-Glucose (R10039, EC 3.2.1.21). Catalysed by beta-glucosidase: H4N61_01975.
* Linamarin => Acetone cyanohydrin. Linamarin + H2O <=> Acetone cyanohydrin + beta-D-Glucose (R10040, EC 3.2.1.21). Catalysed by beta-glucosidase: H4N61_01975.
